Phenylalanine, tyrosine and tryptophan biosynthesis in an organism or community that the file does not name
Subsystem of GCF_042849295.1 (pascalaldo/bigg_models_data), a genome-scale metabolic model of an organism or community that the file does not name. It holds 6 reactions and 4 genes.
The model file names no subsystems; reactions are grouped by the subsystem or pathway that their identifiers have in BiGG, VMH, KEGG or MetaCyc, so a group may be only a fragment of its pathway.

- Chorismate + Ammonium => Anthranilate + H2O + H+ + Pyruvate in the cytosol. Anthranilate synthase 2 (EC 4.1.3.27), encoded by CLOINNGCF_042849295_10895 and CLOINNGCF_042849295_10900. KEGG R00985; MetaNetX MNXR95844.
- L-Glutamate + H+ + Prephenate <=> L-Arogenate + 2-Oxoglutarate in the cytosol. Prephenate transaminase, no gene assigned.
- L-Arogenate + NAD+ => CO2 + H+ + NADH + L-Tyrosine in the cytosol. ARNO, encoded by CLOINNGCF_042849295_12975.
- L-Arogenate => CO2 + H2O + L-Phenylalanine in the cytosol. L-Arogenate hydro-lyase (EC 4.2.1.51, 4.2.1.91), encoded by CLOINNGCF_042849295_13000. Rhea 12536, 12537; KEGG R00691; MetaNetX MNXR95958.
- 3-(4-Hydroxyphenyl)pyruvate + H+ <=> 4-Hydroxyphenylacetaldehyde + CO2 in the cytosol. C4HP, no gene assigned.
- Pyrroloquinoline-quinone + Shikimate <=> 3-Dehydroshikimate + Reduced pyrroloquinoline-quinone in the cytosol. QSDH, no gene assigned.

Genes: CLOINNGCF_042849295_10895, CLOINNGCF_042849295_10900, CLOINNGCF_042849295_12975, CLOINNGCF_042849295_13000